One subsystem of KBase model GCF_000341345.1, a genome-scale metabolic model of Corynebacterium halotolerans YIM 70093 = DSM 44683: 10 reactions.
The model file names no subsystems; reactions are grouped by the subsystem or pathway that their identifiers have in BiGG, VMH, KEGG or MetaCyc, so a group may be only a fragment of its pathway.

- ATP + heptosyl-heptosyl-kdo2-lipidA -> ADP + 4 H+ + phospho-heptosyl-heptosyl-kdo2-lipidA in the cytosol. LPS heptose kinase I (LPS core synthesis), no gene assigned.
- ADP-L-glycero-D-manno-heptose + phospho-heptosyl-heptosyl-kdo2-lipidA -> ADP + heptosyl-phospho-heptosyl-heptosyl-kdo2-lipidA in the cytosol. heptosyltransferase III (LPS core synthesis), no gene assigned.
- ATP + heptosyl-phospho-heptosyl-heptosyl-kdo2-lipidA -> ADP + H+ + phospho-heptosyl-phospho-heptosyl-heptosyl-kdo2-lipidA in the cytosol. LPS heptose kinase II (LPS core synthesis), no gene assigned.
- CMP-KDO + phospho-heptosyl-phospho-heptosyl-heptosyl-kdo2-lipidA -> CMP + H+ + kdo-phospho-heptosyl-phospho-heptosyl-heptosyl-kdo2-lipidA in the cytosol. 3-deoxy-D-manno-octulosonic acid transferase III (LPS core biosynthesis), no gene assigned.
- 4 H+ + dTDP-rhamnose + kdo-phospho-heptosyl-phospho-heptosyl-heptosyl-kdo2-lipidA -> dTDP + inner core oligosaccharide lipid A in the cytosol. rhamnosyltransferase I (LPS core biosynthesis), no gene assigned.
- UDP-glucose + inner core oligosaccharide lipid A -> UDP + 4 H+ + glucosyl-inner core oligosaccharide lipid A in the cytosol. glucosyltransferase I (LPS core synthesis), no gene assigned.
- UDP-glucose + glucosyl-inner core oligosaccharide lipid A -> UDP + galactosyl-glucosyl-inner core oligosaccharide lipid A in the cytosol. galactosyltransferase I (LPS core synthesis), no gene assigned.
- UDP-glucose + galactosyl-glucosyl-inner core oligosaccharide lipid A -> UDP + glucosyl-galactosyl-glucosyl-inner core oligosaccharide lipid A in the cytosol. glucosyltransferase II (LPS core synthesis), no gene assigned.
- UDP-glucose + glucosyl-galactosyl-glucosyl-inner core oligosaccharide lipid A -> UDP + glucosyl-glucosyl-galactosyl-glucosyl-inner core oligosaccharide lipid A in the cytosol. glucosyltransferase III (LPS core synthesis), no gene assigned.
- ADP-L-glycero-D-manno-heptose + glucosyl-glucosyl-galactosyl-glucosyl-inner core oligosaccharide lipid A -> ADP + core oligosaccharide lipid A in the cytosol. heptosyltransferase IV (LPS core synthesis), no gene assigned.

Subsystem: Lipopolysaccharide Biosynthesis / Recycling